One subsystem of AGORA2 Escherichia coli FDA507, a genome-scale metabolic model of Escherichia coli FDA507, version 2.01: 45 reactions and 73 genes.

1. 1-Pyrroline-4-hydroxy-2-carboxylate aminohydrolase (decyclizing), EC 3.5.4.22
   1-Pyrroline-4-hydroxy-2-carboxylate + H2O + H+ ⇌ 2,5-Dioxopentanoate + Ammonium  (cytosol)
   Genes: BD37_RS22650

2. 5-deoxyadenosine nuclosidase
   5-Deoxyadenosine + H2O → 5-deoxyribose + Adenine  (cytosol)

3. Trans-aconitate methyltransferase, EC 2.1.1.144
   trans-Aconitate + S-Adenosyl-L-methionine → E-3-carboxy-2-pentenedioate 6-methyl ester + S-Adenosyl-L-homocysteine  (cytosol)
   Genes: BD37_RS15085 or WP_001286577.1

4. S-Adenosyl-L-methionine:[myelin-basic-protein]-arginine N-omega methyltransferase
   S-Adenosyl-L-methionine + [Myeline basic protein] L-arginine ⇌ S-Adenosyl-L-homocysteine + H+ + [Myeline basic protein] N(omega)-methyl-L-arginine  (cytosol)
   Genes: WP_000096047.1

5. acetylornithine transaminase, EC 2.6.1.11
   N(2)-acetyl-L-ornithine + 2-Oxoglutarate ⇌ 2-acetamido-5-oxopentanoate + L-glutamate  (cytosol)
   Genes: 1005472.3.4984_7.peg

6. glutamate 5-kinase, EC 2.7.2.11
   ATP + L-glutamate → ADP + L-Glutamate 5-phosphate  (cytosol)
   Genes: 1005472.3.339.peg

7. Glutamate-5-semialdehyde dehydrogenase, reversible, EC 1.2.1.41
   L-Glutamate 5-phosphate + H+ + NADPH ⇌ L-Glutamate 5-semialdehyde + NADP+ + phosphate  (cytosol)
   Genes: BD37_RS23500

8. ornithine transacetylase, EC 2.3.1.35
   N(2)-acetyl-L-ornithine + L-glutamate ⇌ N-acetyl-L-glutamate(2-) + Ornithine  (cytosol)
   Genes: 1005472.3.4983.peg

9. acetylglutamate kinase, EC 2.7.2.8
   N-acetyl-L-glutamate(2-) + ATP → N-acetyl-L-gamma-glutamyl phosphate(3-) + ADP  (cytosol)
   Genes: (WP_001295507.1 or BD37_RS02155) or (BD37_RS02155 or WP_001295507.1)

10. L-Arginine:glycine amidinotransferase
   4-Aminobutanoate + L-arginine ⇌ 4-Guanidinobutanoate + Ornithine  (cytosol)
   Genes: BD37_RS09615 or BD37_RS00035 or BD37_RS02210 or BD37_RS20475

11. 4-Guanidinobutanoate amidinohydrolase
   4-Guanidinobutanoate + H2O ⇌ 4-Aminobutanoate + Urea  (cytosol)
   Genes: BD37_RS23025 or WP_001301830.1

12. urease, EC 3.5.1.5
   H2O + 2 H+ + Urea → CO2 + 2 Ammonium  (cytosol)
   Genes: (BD37_RS18760 and BD37_RS18765 and BD37_RS0125975) or ((BD37_RS18755 or WP_000966485.1) and (BD37_RS18745 or WP_001021389.1) and BD37_RS18770 and (WP_001142971.1 or BD37_RS18750))

13. Adenosylmethionine Decarboxylase, EC 4.1.1.50
   S-Adenosyl-L-methionine + H+ → S-Adenosylmethioninamine + CO2  (cytosol)
   Genes: BD37_RS24235

14. allophanate hydrolase, EC 3.5.1.54
   Allophanate + H2O + 3 H+ → 2 CO2 + 2 Ammonium  (cytosol)
   Genes: BD37_RS21305 and BD37_RS21310

15. amidase, EC 3.5.1.4
   4-Guanidinobutanamide + H2O → 4-Guanidinobutanoate + Ammonium  (cytosol)
   Genes: BD37_RS23615

16. amidase, EC 3.5.1.4
   H2O + 2-Phenylacetamide → Ammonium + phenylacetate  (cytosol)
   Genes: BD37_RS23615

17. amidase, EC 3.5.1.4
   Acetamide + H2O → Acetate + Ammonium  (cytosol)
   Genes: BD37_RS23615

18. amidase, EC 3.5.1.4
   Acrylamide + H2O → acrylate + Ammonium  (cytosol)
   Genes: BD37_RS23615

19. arginine decarboxylase, EC 4.1.1.19
   L-arginine + H+ → agmatinium(2+) + CO2  (cytosol)
   Genes: BD37_RS01360 or BD37_RS07345 or (WP_001295380.1 or WP_000978640.1)

20. agmatinase, EC 3.5.3.11
   agmatinium(2+) + H2O → Putrescine + Urea  (cytosol)
   Genes: BD37_RS07355 or WP_000105566.1

21. Spermidine:putrescine 4-aminobutyltransferase
   Putrescine + Spermidine ⇌ trimethylenediaminium + Homospermidine  (cytosol)
   Genes: BD37_RS02250 or WP_001301705.1

22. Putrescine:putrescine 4-aminobutyltransferase (ammonia-forming)
   2 Putrescine ⇌ Homospermidine + Ammonium  (cytosol)
   Genes: BD37_RS02250 or WP_001301705.1

23. Putrescine Transaminase, EC 2.6.1.29
   2-Oxoglutarate + Putrescine → 4-Aminobutanal + L-glutamate  (cytosol)
   Genes: WP_001303670.1 or BD37_RS06705

24. Arginine racemase
   L-arginine ⇌ D-arginine  (cytosol)
   Genes: BD37_RS02725 or BD37_RS10135

25. Arginine succinyltransferase, EC 2.3.1.109
   L-arginine + Succinyl-CoA → CoA + H+ + N2-Succinyl-L-arginine  (cytosol)
   Genes: WP_000989419.1 or BD37_RS13665

26. Succinylarginine dihydrolase, EC 2.6.1.69
   2 H2O + 2 H+ + N2-Succinyl-L-arginine → CO2 + 2 Ammonium + N2-Succinyl-L-ornithine  (cytosol)
   Genes: WP_000995025.1 or BD37_RS13675

27. Succinylornithine transaminase, EC 2.6.1.81
   2-Oxoglutarate + N2-Succinyl-L-ornithine → L-glutamate + N2-Succinyl-L-glutamate 5-semialdehyde  (cytosol)
   Genes: BD37_RS13660

28. Succinylglutamic semialdehyde dehydrogenase, EC 1.2.1.71
   H2O + NAD+ + N2-Succinyl-L-glutamate 5-semialdehyde → 2 H+ + NADH + N2-Succinyl-L-glutamate  (cytosol)
   Genes: BD37_RS13670

29. Succinylglutamate desuccinylase, EC 3.5.1.96
   H2O + N2-Succinyl-L-glutamate → L-glutamate + Succinate  (cytosol)
   Genes: (BD37_RS13680 or WP_000368529.1) or (BD37_RS13680 or WP_000368529.1)

30. Carbamate kinase
   ATP + CO2 + Ammonium → ADP + Carbamoyl phosphate + 2 H+  (cytosol)
   Genes: WP_000038002.1 or WP_000661633.1 or WP_000855395.1 or BD37_RS23115 or BD37_RS22090

31. N-acetylornithine carbamoyltransferase, EC 2.1.3.9
   N(2)-acetyl-L-ornithine + Carbamoyl phosphate → N-Acetyl-L-citrulline + phosphate  (cytosol)
   Genes: BD37_RS07365 or WP_000098609.1 or BD37_RS09610 or WP_000087269.1

32. Creatinine iminohydrolase
   creatinine + H2O + H+ ⇌ N-Methylhydantoin + Ammonium  (cytosol)
   Genes: BD37_RS16150 or WP_001176295.1

33. L-Erythro-4-Hydroxyglutamate:2-Oxoglutarate Aminotransferase, EC 2.6.1.1
   2-Oxoglutarate + erythro-4-hydroxy-L-glutamate(1-) → 4-hydroxy-2-oxoglutarate(2-) + L-glutamate  (cytosol)
   Genes: BD37_RS19930

34. 2-dehydro-3-deoxy-phosphogluconate aldolase, EC 4.1.2.14
   4-hydroxy-2-oxoglutarate(2-) ⇌ glyoxylate + Pyruvate  (cytosol)
   Genes: (BD37_RS13150 and BD37_RS13150) or BD37_RS13150

35. gamma-glutamyl-gamma aminobutyric acid dehydrogenase, EC 1.2.1.-
   gamma-glutamyl-gamma-butyraldehyde + H2O + NADP+ ⇌ gamma-glutamyl-gamma aminobutyric acid + 2 H+ + NADPH  (cytosol)
   Genes: BD37_RS16010 or (BD37_RS05120 or WP_000799956.1)

36. Gamma-glutamyl-gamma aminobutyric acid dehydrogenase, NAD, EC 1.2.1.-
   gamma-glutamyl-gamma-butyraldehyde + H2O + NAD+ ⇌ gamma-glutamyl-gamma aminobutyric acid + 2 H+ + NADH  (cytosol)
   Genes: BD37_RS16010 or (WP_000799956.1 or BD37_RS05120)

37. methylthioadenosine nucleosidase, EC 3.2.2.16
   5-Methylthioadenosine + H2O → 5-Methylthio-D-ribose + Adenine  (cytosol)
   Genes: BD37_RS24050 and BD37_RS24050

38. L-ProlineNADP+ 5-oxidoreductase, EC 1.5.1.2
   NADP+ + L-proline ⇌ 1-Pyrroline-5-carboxylate + 2 H+ + NADPH  (cytosol)
   Genes: BD37_RS22790 or WP_001301911.1

39. L-ProlineNAD+ 5-Oxidoreductase, EC 1.5.1.2, 1.5.99.8
   NAD+ + L-proline → 1-Pyrroline-5-carboxylate + 2 H+ + NADH  (cytosol)
   Genes: WP_001301911.1 or BD37_RS22790

40. Proline Dehydrogenase, EC 1.5.-.-, 1.5.99.8
   FAD + L-proline → 1-Pyrroline-5-carboxylate + FADH2 + H+  (cytosol)
   Genes: BD37_RS19030

41. Proline dehydrogenase (trans-4-Hydroxy-L-proline), EC 1.5.99.8
   trans-4-hydroxy-L-proline + FAD ⇌ L-1-Pyrroline-3-hydroxy-5-carboxylate + FADH2 + H+  (cytosol)
   Genes: BD37_RS19030

42. Glutathionylspermidine amidase, EC 3.5.1.78
   Glutathionylspermidine + H2O → Reduced glutathione + Spermidine  (cytosol)
   Genes: BD37_RS07095

43. Glutathionylspermidine synthetase, EC 6.3.1.8
   ATP + Reduced glutathione + Spermidine → ADP + Glutathionylspermidine + H+ + phosphate  (cytosol)
   Genes: BD37_RS07095

44. Spermidine acetyltransferase, EC 2.3.1.57
   Acetyl-CoA + Spermidine → N(1)-acetylspermidinium(2+) + CoA + H+  (cytosol)
   Genes: BD37_RS14470 or WP_001138581.1

45. Spermidine acetyltransferase (N8), EC 2.3.1.57, 2.6.1.29
   Acetyl-CoA + Spermidine → CoA + H+ + N(8)-acetylspermidinium(2+)  (cytosol)
   Genes: BD37_RS14470 or WP_001138581.1

Subsystem: Arginine and proline metabolism